Cardiolipin Biosynthesis CL(11:0/a-13:0/15:0/22:0) (SMP0260098)

Organism: Mus musculus
Category: Metabolite Pathway / Metabolic

Description
Cardiolipin (CL) is an important component of the inner mitochondrial membrane where it constitutes about 20% of the total lipid composition. It is essential for the optimal function of numerous enzymes that are involved in mitochondrial energy metabolism (Wikipedia). Cardiolipin biosynthesis occurs mainly in the mitochondria, but there also exists an alternative synthesis route for CDP-diacylglycerol that takes place in the endoplasmic reticulum. This second route may supplement this pathway. All membrane-localized enzymes are coloured dark green in the image. First, dihydroxyacetone phosphate (or glycerone phosphate) from glycolysis is used by the cytosolic enzyme glycerol-3-phosphate dehydrogenase [NAD(+)] to synthesize sn-glycerol 3-phosphate. Second, the mitochondrial outer membrane enzyme glycerol-3-phosphate acyltransferase esterifies an acyl-group to the sn-1 position of sn-glycerol 3-phosphate to form 1-acyl-sn-glycerol 3-phosphate (lysophosphatidic acid or LPA). Third, the enzyme 1-acyl-sn-glycerol-3-phosphate acyltransferase converts LPA into phosphatidic acid (PA or 1,2-diacyl-sn-glycerol 3-phosphate) by esterifying an acyl-group to the sn-2 position of the glycerol backbone. PA is then transferred to the inner mitochondrial membrane to continue cardiolipin synthesis. Fourth, magnesium-dependent phosphatidate cytidylyltransferase catalyzes the conversion of PA into CDP-diacylglycerol. Fifth, CDP-diacylglycerol--glycerol-3-phosphate 3-phosphatidyltransferase synthesizes phosphatidylglycerophosphate (PGP). Sixth, phosphatidylglycerophosphatase and protein-tyrosine phosphatase dephosphorylates PGP to form phosphatidylglycerol (PG). Last, cardiolipin synthase catalyzes the synthesis of cardiolipin by transferring a phosphatidyl group from a second CDP-diacylglycerol to PG. It requires a divalent metal cation cofactor.

Reactions among these elements
1. Dihydroxyacetone phosphate + NADH => Glycerol 3-phosphate + NAD; catalysed by Glycerol-3-phosphate dehydrogenase [NAD(+)], cytoplasmic (Gpd1)

Proteins
Glycerol-3-phosphate dehydrogenase [NAD(+)], cytoplasmic (Gpd1, P13707); Glycerol-3-phosphate dehydrogenase [NAD(+)], cytoplasmic (Gpd1, Q5DTS5); 1-Acyl-sn-glycerol-3-phosphate acyltransferase epsilon (Agpat5, Q9D1E8); 1-acyl-sn-glycerol-3-phosphate acyltransferase epsilon (Agpat5, Q8CGN6); Phosphatidate cytidylyltransferase 2 (Cds2, Q99L43); Phosphatidate cytidylyltransferase 2 (Cds2, Q6NSU1); CDP-diacylglycerol--glycerol-3-phosphate 3-phosphatidyltransferase, mitochondrial (Pgs1, Q8BHF7); CDP-diacylglycerol--glycerol-3-phosphate 3-phosphatidyltransferase, mitochondrial (Pgs1, Q8R4R7); Phosphatidylglycerophosphatase and protein-tyrosine phosphatase 1 (Ptpmt1, Q66GT5); Phosphatidylglycerophosphatase and protein-tyrosine phosphatase 1 (Ptpmt1, Q9D622); Glycerol-3-phosphate acyltransferase; Cardiolipin synthase

Genes in the diagram
Gpam, Crls1

Metabolites
Anteisotridecanoyl-CoA; CDP-DG(15:0/22:0); Coenzyme A; Cytidine monophosphate; Cytidine triphosphate; Dihydroxyacetone phosphate; Glycerol 3-phosphate; Hydrogen Ion; NAD; NADH; PG(16:0/16:0); Phosphate; Pyrophosphate; Undecanoyl-CoA; Water

References
PMID 3027100, PMID 3755721, PMID 3015943, PMID 1721057, PMID 16682971, PMID 16141072